D-Amino acid metabolism - Pseudomonas syringae pv. tagetis
KEGG pathway psyi00470
Organism: Pseudomonas syringae pv. tagetis (Prokaryotes > Bacteria > other Gammaproteobacteria > Pseudomonas)
Genes are placed on KEGG's reference pathway by orthology. The organism may not use every step.
Class: Metabolism > Metabolism of other amino acids

## Reactions
  2,5-Dioxopentanoate => 2-Oxoglutarate. 2,5-Dioxopentanoate + NADP+ + H2O <=> 2-Oxoglutarate + NADPH + H+ (R00264, EC 1.2.1.26). Catalysed by 2,5-dioxopentanoate dehydrogenase: MME58_16170.
  L-Alanine <=> D-Alanine (R00401, EC 5.1.1.1). Catalysed by alanine racemase: alr (MME58_00850).
  D-Alanine => D-Alanyl-D-alanine. ATP + 2 D-Alanine <=> ADP + Orthophosphate + D-Alanyl-D-alanine (R01150, EC 6.3.2.4). Catalysed by D-alanine-D-alanine ligase: ddlA (MME58_20070), MME58_20955.
  L-Aspartate <=> D-Aspartate (R00491, EC 5.1.1.13). Catalysed by aspartate racemase: MME58_07145.
  D-Glutamine => D-Glutamate. D-Glutamine + H2O <=> D-Glutamate + Ammonia (R01579, EC 3.5.1.2). Catalysed by glutaminase: glsB (MME58_12095).
  D-Glutamate => UDP-N-acetylmuramoyl-L-alanyl-D-glutamate. ATP + UDP-N-acetylmuramoyl-L-alanine + D-Glutamate <=> ADP + Orthophosphate + UDP-N-acetylmuramoyl-L-alanyl-D-glutamate (R02783, EC 6.3.2.9). Catalysed by UDP-N-acetylmuramoylalanine--D-glutamate ligase: murD (MME58_20975).
  L-Glutamate <=> D-Glutamate (R00260, EC 5.1.1.3). Catalysed by glutamate racemase: murI (MME58_04710).
  D-Serine <=> Pyruvate. D-Serine <=> Pyruvate + Ammonia (R00221, EC 4.3.1.18). Catalysed by D-serine dehydratase: MME58_13255.
  D-Phenylalanine => Phenylpyruvate. D-Phenylalanine + H2O + Quinone <=> Phenylpyruvate + Ammonia + Hydroquinone (R01374, EC 1.4.5.1). Catalysed by D-amino-acid dehydrogenase: dadA (MME58_00840).
  D-Cysteine => Pyruvate. D-Cysteine + H2O <=> Hydrogen sulfide + Ammonia + Pyruvate (R01874, EC 4.4.1.15). Catalysed by D-cysteine desulfhydrase: MME58_01405.
  LL-2,6-Diaminoheptanedioate <=> meso-2,6-Diaminoheptanedioate (R02735, EC 5.1.1.7). Catalysed by diaminopimelate epimerase: dapF (MME58_00545).
  meso-2,6-Diaminoheptanedioate => L-Lysine. meso-2,6-Diaminoheptanedioate <=> L-Lysine + CO2 (R00451, EC 4.1.1.20). Catalysed by diaminopimelate decarboxylase: MME58_13580, lysA (MME58_00160), lysA (MME58_00540).
